CDP-6-deoxy-D-gulose biosynthesis in an organism or community that the file does not name
Subsystem of CG (cumbof/muODE), a genome-scale metabolic model of an organism or community that the file does not name. It holds 7 reactions and 5 genes.

reaction | equation | compartment | EC | gene rule | PMID
rxn00702_c0: CTP:alpha-D-glucose-1-phosphate cytidylyltransferase | CTP + Glucose-1-phosphate <-> PPi + CDP-glucose | cytosol | 2.7.7.33 | CP102272_1_831 | -
rxn01750_c0: CDPglucose 4,6-hydro-lyase | CDP-glucose -> H2O + CDP-4-dehydro-6-deoxy-D-glucose | cytosol | 4.2.1.45 | CP102272_1_832 | -
rxn00704_c0: alpha-D-Glucose 1-phosphate 1,6-phosphomutase | Glucose-1-phosphate <-> D-glucose-6-phosphate | cytosol | 5.4.2.2 | CP102272_1_4811 or CP102272_1_4880 | -
rxn00778_c0: D-Ribose 1,5-phosphomutase | Ribose 1-phosphate <-> ribose-5-phosphate | cytosol | 5.4.2.7 | CP102272_1_1516 or CP102272_1_4811 or CP102272_1_4880 | -
rxn02379_c0: alpha-D-Hexose 1-phosphate 1,6-phosphomutase | alpha-D-Hexose 1-phosphate <-> alpha-D-Hexose 6-phosphate | cytosol | 5.4.2.2 | CP102272_1_4811 or CP102272_1_4880 | -
rxn12204_c0: alpha-D-glucose 1,6-phosphomutase | Glucose-1-phosphate <-> beta-D-Glucose 6-phosphate | cytosol | 5.4.2.2 | CP102272_1_4811 or CP102272_1_4880 | -
rxn15115_c0: D-Ribose 1,5-phosphomutase | Ribose 1-phosphate <-> alpha-D-Ribose 5-phosphate | cytosol | 5.4.2.7 | CP102272_1_1516 or CP102272_1_4811 or CP102272_1_4880 | -

Genes: CP102272_1_831, CP102272_1_4811, CP102272_1_4880, CP102272_1_1516, CP102272_1_832